One subsystem of ecoli (jotech/gapseq), a genome-scale metabolic model of an organism or community that the file does not name: 6 reactions and 1 gene.

reaction | equation | compartment | EC | gene rule | PMID
ATP:NAD+ 2'-phosphotransferase | ATP + NAD -> H+ + ADP + NADP | cytosol | 2.7.1.23 | NP_417105.1 | -
NAD kinase (GTP) | NAD + GTP -> H+ + NADP + GDP | cytosol | 2.7.1.23 | NP_417105.1 | -
NAD kinase (dATP) | NAD + dATP -> H+ + NADP + dADP | cytosol | 2.7.1.23 | NP_417105.1 | -
NAD kinase (dGTP) | NAD + dGTP -> H+ + NADP + dGDP | cytosol | 2.7.1.23 | NP_417105.1 | -
NAD kinase (dCTP) | NAD + dCTP -> H+ + NADP + dCDP | cytosol | 2.7.1.23 | NP_417105.1 | -
NAD kinase (dTTP) | NAD + TTP -> H+ + NADP + dTDP | cytosol | 2.7.1.23 | NP_417105.1 | -

Subsystem: PWY-8148